m9-EX_glc_e7.44-osmotic_stress_7minContext_Model (extrevaro/e-merlin): Citric Acid Cycle
Organism: Pseudomonas putida KT2440
8 reactions and 16 genes.
The model file names no subsystems; reactions are grouped by the subsystem or pathway that their identifiers have in BiGG, VMH, KEGG or MetaCyc, so a group may be only a fragment of its pathway.

- Fumarate + H2O ⇌ L-Malate in the cytosol. Fumarase (EC 4.2.1.2), encoded by PP_0897 or PP_0944 or PP_1755.
- L-Malate + Ubiquinone-8 → Oxaloacetate + Ubiquinol-8 in the cytosol. Malate dehydrogenase (ubiquinone 8 as acceptor), encoded by PP_0751 or PP_1251 or PP_2925.
- Acetyl-CoA + H2O + Oxaloacetate → Citrate + CoA + H+ in the cytosol. Citrate synthase (EC 2.3.3.1, 2.3.3.16, 2.3.3.3), encoded by PP_4194.
- Citrate ⇌ Cis-Aconitate + H2O in the cytosol. Aconitase (half-reaction A, Citrate hydro-lyase) (EC 4.2.1.3), encoded by PP_2112 or PP_2339.
- Cis-Aconitate + H2O ⇌ Isocitrate in the cytosol. Aconitase (half-reaction B, Isocitrate hydro-lyase) (EC 4.2.1.3), encoded by PP_2112 or PP_2339.
- Isocitrate + NADP+ ⇌ 2-Oxoglutarate + CO2 + NADPH in the cytosol. Isocitrate dehydrogenase (NADP) (EC 1.1.1.42), encoded by PP_4011 or PP_4012.
- 2-Oxoglutarate + CoA + NAD+ → CO2 + NADH + Succinyl-CoA in the cytosol. 2-Oxogluterate dehydrogenase (EC 1.2.1.52, 1.2.4.2, 1.8.1.4), encoded by PP_4187 and PP_4188 and PP_4189.
- ATP C10H12N5O13P3 + CoA + Succinate ⇌ ADP C10H12N5O10P2 + Phosphate + Succinyl-CoA in the cytosol. Succinyl-CoA synthetase (ADP-forming) (EC 6.2.1.5), encoded by PP_4185 and PP_4186.

Genes: PP_2112, PP_2339, PP_4194, PP_0897, PP_0944, PP_1755, PP_4011, PP_4012, PP_0751, PP_1251, PP_2925, PP_4185, PP_4186, PP_4187, PP_4188, PP_4189